pyrimidine deoxyribonucleotide phosphorylation in an organism or community that the file does not name
Subsystem of output_orthofinder_from_CFT073 (PaulineGHG/aucomana), a genome-scale metabolic model of an organism or community that the file does not name. It holds 4 reactions and 3 genes.

reaction | equation | compartment | EC | gene rule | PMID
Thymidylate kinase | ATP + dTMP → ADP + dTDP | cytosol | - | LF82_2273 | -
Nucleoside diphosphate kinase | dTDP + ATP → dTTP + ADP | cytosol | - | LF82_1474 | -
Cytidylate kinase | ATP + dCMP → ADP + dCDP | cytosol | - | LF82_0323 | -
Nucleoside diphosphate kinase | dCDP + ATP → dCTP + ADP | cytosol | - | LF82_1474 | -